One subsystem of Achromobacter xylosoxidans GCA_003177325.1 (cristalzucsd/Achromobacter_xylosoxidans), a genome-scale metabolic model of Achromobacter xylosoxidans: 39 reactions and 2 genes.
The model file names no subsystems; reactions are grouped by the subsystem or pathway that their identifiers have in BiGG, VMH, KEGG or MetaCyc, so a group may be only a fragment of its pathway.

- Periplasmic protein disulfide isomerase I (reduced) [periplasm] + Ubiquinone-8 [cytoplasm] => Ubiquinol-8 [cytoplasm] + Periplasmic protein disulfide isomerase I (oxidized) [periplasm]. DsbA protein reoxidation reaction (aerobic), encoded by G_PWV40136__46__1 and G_PWV42314__46__1.
- Gamma-glutamyl-gamma aminobutyric acid [extracellular] <=> Gamma-glutamyl-gamma aminobutyric acid [periplasm]. gg4abut transport via diffusion, no gene assigned.
- Gamma-glutamyl-gamma aminobutyric acid [periplasm] <=> Gamma-glutamyl-gamma aminobutyric acid [cytoplasm]. gg4abut transport via diffusion, no gene assigned.
- N-Acetyl-L-glutamate [extracellular] <=> N-Acetyl-L-glutamate [periplasm]. acglu transport via diffusion, no gene assigned.
- N-Acetyl-L-glutamate [periplasm] <=> N-Acetyl-L-glutamate [cytoplasm]. acglu transport via diffusion, no gene assigned.
- D-Glutamate [extracellular] <=> D-Glutamate [periplasm]. glu__D transport via diffusion, no gene assigned.
- D-Glutamate [periplasm] <=> D-Glutamate [cytoplasm]. glu__D transport via diffusion, no gene assigned.
- Hydroxylamine [extracellular] => Hydroxylamine [periplasm]. Hydroxylamine transport via diffusion, no gene assigned.
- Hydroxylamine [periplasm] => Hydroxylamine [cytoplasm]. Hydroxylamine transport via diffusion, no gene assigned.
- ATP [cytoplasm] + H2O [cytoplasm] + Gly asp L [extracellular] => H+ [cytoplasm] + ADP [cytoplasm] + Phosphate [cytoplasm] + Gly asp L [periplasm]. Dipeptide transport via ABC system gly asp, no gene assigned.
- Gly asp L [periplasm] => Gly asp L [cytoplasm]. Dipeptide transport via diffusion, no gene assigned.
- ATP [cytoplasm] + H2O [cytoplasm] + Gly glu L [extracellular] => H+ [cytoplasm] + ADP [cytoplasm] + Phosphate [cytoplasm] + Gly glu L [periplasm]. Dipeptide transport via ABC system gly glu, no gene assigned.
- Gly glu L [periplasm] => Gly glu L [cytoplasm]. Dipeptide transport via diffusion, no gene assigned.
- ATP [cytoplasm] + H2O [cytoplasm] + L alanylglycine [extracellular] => H+ [cytoplasm] + ADP [cytoplasm] + Phosphate [cytoplasm] + L alanylglycine [periplasm]. Dipeptide transport via ABC system ala gly, no gene assigned.
- L alanylglycine [periplasm] => L alanylglycine [cytoplasm]. L_alagly transport via diffusion, no gene assigned.
- ATP [cytoplasm] + H2O [cytoplasm] + Gly pro L [extracellular] => H+ [cytoplasm] + ADP [cytoplasm] + Phosphate [cytoplasm] + Gly pro L [periplasm]. Dipeptide transport via ABC system gly pro L, no gene assigned.
- Gly pro L [periplasm] => Gly pro L [cytoplasm]. gly_pro__L transport via diffusion, no gene assigned.
- ATP [cytoplasm] + H2O [cytoplasm] + Ala L asp L [extracellular] => H+ [cytoplasm] + ADP [cytoplasm] + Phosphate [cytoplasm] + Ala L asp L [periplasm]. Dipeptide transport via ABC system ala asp, no gene assigned.
- Ala L asp L [periplasm] => Ala L asp L [cytoplasm]. ala_L_asp__L transport via diffusion, no gene assigned.
- ATP [cytoplasm] + H2O [cytoplasm] + Ala Gln [extracellular] => H+ [cytoplasm] + ADP [cytoplasm] + Phosphate [cytoplasm] + Ala Gln [periplasm]. Dipeptide transport via ABC system ala gln, no gene assigned.
- Ala Gln [periplasm] => Ala Gln [cytoplasm]. ala_L_gln__L transport via diffusion, no gene assigned.
- ATP [cytoplasm] + H2O [cytoplasm] + Ala L glu L [extracellular] => H+ [cytoplasm] + ADP [cytoplasm] + Phosphate [cytoplasm] + Ala L glu L [periplasm]. Dipeptide transport via ABC system ala glu, no gene assigned.
- Ala L glu L [periplasm] => Ala L glu L [cytoplasm]. ala_L_glu__L transport via diffusion, no gene assigned.
- ATP [cytoplasm] + H2O [cytoplasm] + Ala His [extracellular] => H+ [cytoplasm] + ADP [cytoplasm] + Phosphate [cytoplasm] + Ala His [periplasm]. Dipeptide transport via ABC system ala his, no gene assigned.
- Ala His [periplasm] => Ala His [cytoplasm]. ala_L_his__L transport via diffusion, no gene assigned.
- ATP [cytoplasm] + H2O [cytoplasm] + Ala Leu [extracellular] => H+ [cytoplasm] + ADP [cytoplasm] + Phosphate [cytoplasm] + Ala Leu [periplasm]. Dipeptide transport via ABC system ala leu, no gene assigned.
- Ala Leu [periplasm] => Ala Leu [cytoplasm]. ala_L_leu__L transport via diffusion, no gene assigned.
- ATP [cytoplasm] + H2O [cytoplasm] + Ala L Thr L [extracellular] => H+ [cytoplasm] + ADP [cytoplasm] + Phosphate [cytoplasm] + Ala L Thr L [periplasm]. Dipeptide transport via ABC system ala thr, no gene assigned.
- Ala L Thr L [periplasm] => Ala L Thr L [cytoplasm]. ala_L_Thr__L transport via diffusion, no gene assigned.
- ATP [cytoplasm] + H2O [cytoplasm] + Gly asn L [extracellular] => H+ [cytoplasm] + ADP [cytoplasm] + Phosphate [cytoplasm] + Gly asn L [periplasm]. Dipeptide transport via ABC system gly asn, no gene assigned.
- Gly asn L [periplasm] => Gly asn L [cytoplasm]. gly_asn__L transport via diffusion, no gene assigned.
- ATP [cytoplasm] + H2O [cytoplasm] + Gly Gln [extracellular] => H+ [cytoplasm] + ADP [cytoplasm] + Phosphate [cytoplasm] + Gly Gln [periplasm]. Dipeptide transport via ABC system gly gln, no gene assigned.
- Gly Gln [periplasm] => Gly Gln [cytoplasm]. gly_gln__L transport via diffusion, no gene assigned.
- ATP [cytoplasm] + H2O [cytoplasm] + Gly Met [extracellular] => H+ [cytoplasm] + ADP [cytoplasm] + Phosphate [cytoplasm] + Gly Met [periplasm]. Dipeptide transport via ABC system gly met, no gene assigned.
- Gly Met [periplasm] => Gly Met [cytoplasm]. gly_met__L transport via diffusion, no gene assigned.
- ATP [cytoplasm] + H2O [cytoplasm] + Met L ala L [extracellular] => H+ [cytoplasm] + ADP [cytoplasm] + Phosphate [cytoplasm] + Met L ala L [periplasm]. Dipeptide transport via ABC system met ala, no gene assigned.
- Met L ala L [periplasm] => Met L ala L [cytoplasm]. met_L_ala__L transport via diffusion, no gene assigned.
- 2 H+ [cytoplasm] + Ubiquinol-8 [cytoplasm] + 2 oxidized cytochrome c [periplasm] => 4 H+ [periplasm] + Ubiquinone-8 [cytoplasm] + 2 reduced cytochrome c [periplasm]. Cytochrome bc1 complex III, no gene assigned.
- 4 H+ [cytoplasm] + 0.5 O2 [cytoplasm] + 2 reduced cytochrome c [periplasm] => 2 H+ [periplasm] + H2O [cytoplasm] + 2 oxidized cytochrome c [periplasm]. Cytochrome c oxidase terminal oxidase, no gene assigned.

Subsystem: Transport